One subsystem of Model Exported from COBRA Toolbox (emilpaulitz/PCM), a genome-scale metabolic model of an organism or community that the file does not name: 5926 reactions and 125 genes (part 223 of 223).

reaction | equation | compartment | EC | gene rule | PMID
photosystem II | 2 H2O, water [chloroplast] + 4 H+, proton [chloroplast] + 4 Photon [chloroplast] + 2 Plastoquinone-9 [chloroplast] + 0.00847227 prot_G00024 [chloroplast] + 0.00585607 prot_G00137 [chloroplast] + 0.00852701 prot_G00232 [chloroplast] + 0.0043989 prot_G00284 [chloroplast] + 0.00411388 prot_G00503 [chloroplast] + 0.00354605 prot_G00579 [chloroplast] + 0.00334461 prot_G00816 [chloroplast] + 0.00721216 prot_G01079 [chloroplast] + 0.0106338 prot_G01365 [chloroplast] + 0.0162694 prot_G01576 [chloroplast] + 0.0118793 prot_G01706 [chloroplast] + 0.0033811 prot_G01722 [chloroplast] + 0.014829 prot_G01779 [chloroplast] + 0.0144323 prot_P56761 [chloroplast] + 0.00342562 prot_P56779 [chloroplast] + 0.00150243 prot_P56781 [chloroplast] + 0.0025454 prot_P56782 [chloroplast] + 0.00239724 prot_P56790 [chloroplast] + 0.00163125 prot_P60129 [chloroplast] + 0.00139477 prot_P61839 [chloroplast] + 0.00161446 prot_P62095 [chloroplast] + 0.00152104 prot_P62100 [chloroplast] + 0.00138054 prot_P62109 [chloroplast] + 0.00172321 prot_P62113 [chloroplast] => O2, oxygen [chloroplast] + 4 H+, proton [thylakoidLumen] + 2 Plastoquinol-9 [chloroplast] | several | 1.10.3.9 | ATTanz_1_CG10190 and ATTanz_1_CG10430 and ATTanz_1_CG10730 and ATTanz_1_CG11460 and ATTanz_1_1G15490 and ATTanz_1_1G42390 and ATTanz_1_1G59910 and ATTanz_1_1G70640 and ATTanz_1_2G14190 and ATTanz_1_2G29960 and ATTanz_1_3G30260 and ATTanz_1_4G28350 and ATTanz_1_5G66040 and AtCg00070 and AtCg00080 and AtCg00220 and AtCg00270 and AtCg00300 and AtCg00550 and AtCg00560 and AtCg00570 and AtCg00580 and AtCg00690 and AtCg00700 | -
photosystem II | 2 H2O, water [chloroplast] + 4 H+, proton [chloroplast] + 4 Photon [chloroplast] + 2 Plastoquinone-9 [chloroplast] + 0.00847227 prot_G00024 [chloroplast] + 0.00585607 prot_G00137 [chloroplast] + 0.00852701 prot_G00232 [chloroplast] + 0.0043989 prot_G00284 [chloroplast] + 0.00411388 prot_G00503 [chloroplast] + 0.00354605 prot_G00579 [chloroplast] + 0.00334461 prot_G00816 [chloroplast] + 0.00721216 prot_G01079 [chloroplast] + 0.0106338 prot_G01365 [chloroplast] + 0.0266649 prot_G01696 [chloroplast] + 0.0170967 prot_G01717 [chloroplast] + 0.0033811 prot_G01740 [chloroplast] + 0.0118793 prot_G01761 [chloroplast] + 0.0144323 prot_P56761 [chloroplast] + 0.00342562 prot_P56779 [chloroplast] + 0.00150243 prot_P56781 [chloroplast] + 0.0025454 prot_P56782 [chloroplast] + 0.00239724 prot_P56790 [chloroplast] + 0.00163125 prot_P60129 [chloroplast] + 0.00139477 prot_P61839 [chloroplast] + 0.00161446 prot_P62095 [chloroplast] + 0.00152104 prot_P62100 [chloroplast] + 0.00138054 prot_P62109 [chloroplast] + 0.00172321 prot_P62113 [chloroplast] => O2, oxygen [chloroplast] + 4 H+, proton [thylakoidLumen] + 2 Plastoquinol-9 [chloroplast] | several | 1.10.3.9 | ATTanz_1_CG10590 and ATTanz_1_CG11150 and ATTanz_1_CG11160 and ATTanz_1_CG12230 and ATTanz_1_1G15490 and ATTanz_1_1G42390 and ATTanz_1_1G59910 and ATTanz_1_1G70640 and ATTanz_1_2G14190 and ATTanz_1_2G29960 and ATTanz_1_3G30260 and ATTanz_1_4G28350 and ATTanz_1_5G66040 and AtCg00070 and AtCg00080 and AtCg00220 and AtCg00270 and AtCg00300 and AtCg00550 and AtCg00560 and AtCg00570 and AtCg00580 and AtCg00690 and AtCg00700 | -
photosystem II | 2 H2O, water [chloroplast] + 4 H+, proton [chloroplast] + 4 Photon [chloroplast] + 2 Plastoquinone-9 [chloroplast] + 0.00847227 prot_G00024 [chloroplast] + 0.00585607 prot_G00137 [chloroplast] + 0.00852701 prot_G00232 [chloroplast] + 0.0043989 prot_G00284 [chloroplast] + 0.00411388 prot_G00503 [chloroplast] + 0.00354605 prot_G00579 [chloroplast] + 0.00334461 prot_G00816 [chloroplast] + 0.00721216 prot_G01079 [chloroplast] + 0.0106338 prot_G01365 [chloroplast] + 0.0118793 prot_G01589 [chloroplast] + 0.0170967 prot_G01601 [chloroplast] + 0.0033811 prot_G01636 [chloroplast] + 0.014829 prot_G01779 [chloroplast] + 0.0144323 prot_P56761 [chloroplast] + 0.00342562 prot_P56779 [chloroplast] + 0.00150243 prot_P56781 [chloroplast] + 0.0025454 prot_P56782 [chloroplast] + 0.00239724 prot_P56790 [chloroplast] + 0.00163125 prot_P60129 [chloroplast] + 0.00139477 prot_P61839 [chloroplast] + 0.00161446 prot_P62095 [chloroplast] + 0.00152104 prot_P62100 [chloroplast] + 0.00138054 prot_P62109 [chloroplast] + 0.00172321 prot_P62113 [chloroplast] => O2, oxygen [chloroplast] + 4 H+, proton [thylakoidLumen] + 2 Plastoquinol-9 [chloroplast] | several | 1.10.3.9 | ATTanz_1_CG10300 and ATTanz_1_CG10430 and ATTanz_1_CG11030 and ATTanz_1_CG11040 and ATTanz_1_1G15490 and ATTanz_1_1G42390 and ATTanz_1_1G59910 and ATTanz_1_1G70640 and ATTanz_1_2G14190 and ATTanz_1_2G29960 and ATTanz_1_3G30260 and ATTanz_1_4G28350 and ATTanz_1_5G66040 and AtCg00070 and AtCg00080 and AtCg00220 and AtCg00270 and AtCg00300 and AtCg00550 and AtCg00560 and AtCg00570 and AtCg00580 and AtCg00690 and AtCg00700 | -
photosystem II | 2 H2O, water [chloroplast] + 4 H+, proton [chloroplast] + 4 Photon [chloroplast] + 2 Plastoquinone-9 [chloroplast] + 0.00847227 prot_G00024 [chloroplast] + 0.00585607 prot_G00137 [chloroplast] + 0.00852701 prot_G00232 [chloroplast] + 0.0043989 prot_G00284 [chloroplast] + 0.00411388 prot_G00503 [chloroplast] + 0.00354605 prot_G00579 [chloroplast] + 0.00334461 prot_G00816 [chloroplast] + 0.00721216 prot_G01079 [chloroplast] + 0.0106338 prot_G01365 [chloroplast] + 0.0170967 prot_G01601 [chloroplast] + 0.0033811 prot_G01636 [chloroplast] + 0.0266649 prot_G01698 [chloroplast] + 0.0118793 prot_G01706 [chloroplast] + 0.0144323 prot_P56761 [chloroplast] + 0.00342562 prot_P56779 [chloroplast] + 0.00150243 prot_P56781 [chloroplast] + 0.0025454 prot_P56782 [chloroplast] + 0.00239724 prot_P56790 [chloroplast] + 0.00163125 prot_P60129 [chloroplast] + 0.00139477 prot_P61839 [chloroplast] + 0.00161446 prot_P62095 [chloroplast] + 0.00152104 prot_P62100 [chloroplast] + 0.00138054 prot_P62109 [chloroplast] + 0.00172321 prot_P62113 [chloroplast] => O2, oxygen [chloroplast] + 4 H+, proton [thylakoidLumen] + 2 Plastoquinol-9 [chloroplast] | several | 1.10.3.9 | ATTanz_1_CG10190 and ATTanz_1_CG10540 and ATTanz_1_CG11030 and ATTanz_1_CG11040 and ATTanz_1_1G15490 and ATTanz_1_1G42390 and ATTanz_1_1G59910 and ATTanz_1_1G70640 and ATTanz_1_2G14190 and ATTanz_1_2G29960 and ATTanz_1_3G30260 and ATTanz_1_4G28350 and ATTanz_1_5G66040 and AtCg00070 and AtCg00080 and AtCg00220 and AtCg00270 and AtCg00300 and AtCg00550 and AtCg00560 and AtCg00570 and AtCg00580 and AtCg00690 and AtCg00700 | -
photosystem II | 2 H2O, water [chloroplast] + 4 H+, proton [chloroplast] + 4 Photon [chloroplast] + 2 Plastoquinone-9 [chloroplast] + 0.00847227 prot_G00024 [chloroplast] + 0.00585607 prot_G00137 [chloroplast] + 0.00852701 prot_G00232 [chloroplast] + 0.0043989 prot_G00284 [chloroplast] + 0.00411388 prot_G00503 [chloroplast] + 0.00354605 prot_G00579 [chloroplast] + 0.00334461 prot_G00816 [chloroplast] + 0.00721216 prot_G01079 [chloroplast] + 0.0106338 prot_G01365 [chloroplast] + 0.0118793 prot_G01575 [chloroplast] + 0.0266649 prot_G01619 [chloroplast] + 0.0033811 prot_G01636 [chloroplast] + 0.0170967 prot_G01717 [chloroplast] + 0.0144323 prot_P56761 [chloroplast] + 0.00342562 prot_P56779 [chloroplast] + 0.00150243 prot_P56781 [chloroplast] + 0.0025454 prot_P56782 [chloroplast] + 0.00239724 prot_P56790 [chloroplast] + 0.00163125 prot_P60129 [chloroplast] + 0.00139477 prot_P61839 [chloroplast] + 0.00161446 prot_P62095 [chloroplast] + 0.00152104 prot_P62100 [chloroplast] + 0.00138054 prot_P62109 [chloroplast] + 0.00172321 prot_P62113 [chloroplast] => O2, oxygen [chloroplast] + 4 H+, proton [thylakoidLumen] + 2 Plastoquinol-9 [chloroplast] | several | 1.10.3.9 | ATTanz_1_CG10110 and ATTanz_1_CG10500 and ATTanz_1_CG11040 and ATTanz_1_CG11150 and ATTanz_1_1G15490 and ATTanz_1_1G42390 and ATTanz_1_1G59910 and ATTanz_1_1G70640 and ATTanz_1_2G14190 and ATTanz_1_2G29960 and ATTanz_1_3G30260 and ATTanz_1_4G28350 and ATTanz_1_5G66040 and AtCg00070 and AtCg00080 and AtCg00220 and AtCg00270 and AtCg00300 and AtCg00550 and AtCg00560 and AtCg00570 and AtCg00580 and AtCg00690 and AtCg00700 | -
photosystem II | 2 H2O, water [chloroplast] + 4 H+, proton [chloroplast] + 4 Photon [chloroplast] + 2 Plastoquinone-9 [chloroplast] + 0.00847227 prot_G00024 [chloroplast] + 0.00585607 prot_G00137 [chloroplast] + 0.00852701 prot_G00232 [chloroplast] + 0.0043989 prot_G00284 [chloroplast] + 0.00411388 prot_G00503 [chloroplast] + 0.00354605 prot_G00579 [chloroplast] + 0.00334461 prot_G00816 [chloroplast] + 0.00721216 prot_G01079 [chloroplast] + 0.0106338 prot_G01365 [chloroplast] + 0.0118793 prot_G01575 [chloroplast] + 0.0170967 prot_G01601 [chloroplast] + 0.0266649 prot_G01619 [chloroplast] + 0.0033811 prot_G01740 [chloroplast] + 0.0144323 prot_P56761 [chloroplast] + 0.00342562 prot_P56779 [chloroplast] + 0.00150243 prot_P56781 [chloroplast] + 0.0025454 prot_P56782 [chloroplast] + 0.00239724 prot_P56790 [chloroplast] + 0.00163125 prot_P60129 [chloroplast] + 0.00139477 prot_P61839 [chloroplast] + 0.00161446 prot_P62095 [chloroplast] + 0.00152104 prot_P62100 [chloroplast] + 0.00138054 prot_P62109 [chloroplast] + 0.00172321 prot_P62113 [chloroplast] => O2, oxygen [chloroplast] + 4 H+, proton [thylakoidLumen] + 2 Plastoquinol-9 [chloroplast] | several | 1.10.3.9 | ATTanz_1_CG10110 and ATTanz_1_CG10500 and ATTanz_1_CG11030 and ATTanz_1_CG11160 and ATTanz_1_1G15490 and ATTanz_1_1G42390 and ATTanz_1_1G59910 and ATTanz_1_1G70640 and ATTanz_1_2G14190 and ATTanz_1_2G29960 and ATTanz_1_3G30260 and ATTanz_1_4G28350 and ATTanz_1_5G66040 and AtCg00070 and AtCg00080 and AtCg00220 and AtCg00270 and AtCg00300 and AtCg00550 and AtCg00560 and AtCg00570 and AtCg00580 and AtCg00690 and AtCg00700 | -
photosystem II | 2 H2O, water [chloroplast] + 4 H+, proton [chloroplast] + 4 Photon [chloroplast] + 2 Plastoquinone-9 [chloroplast] + 0.00847227 prot_G00024 [chloroplast] + 0.00585607 prot_G00137 [chloroplast] + 0.00852701 prot_G00232 [chloroplast] + 0.0043989 prot_G00284 [chloroplast] + 0.00411388 prot_G00503 [chloroplast] + 0.00354605 prot_G00579 [chloroplast] + 0.00334461 prot_G00816 [chloroplast] + 0.00721216 prot_G01079 [chloroplast] + 0.0106338 prot_G01365 [chloroplast] + 0.0033811 prot_G01568 [chloroplast] + 0.0118793 prot_G01575 [chloroplast] + 0.0266649 prot_G01619 [chloroplast] + 0.0170967 prot_G01673 [chloroplast] + 0.0144323 prot_P56761 [chloroplast] + 0.00342562 prot_P56779 [chloroplast] + 0.00150243 prot_P56781 [chloroplast] + 0.0025454 prot_P56782 [chloroplast] + 0.00239724 prot_P56790 [chloroplast] + 0.00163125 prot_P60129 [chloroplast] + 0.00139477 prot_P61839 [chloroplast] + 0.00161446 prot_P62095 [chloroplast] + 0.00152104 prot_P62100 [chloroplast] + 0.00138054 prot_P62109 [chloroplast] + 0.00172321 prot_P62113 [chloroplast] => O2, oxygen [chloroplast] + 4 H+, proton [thylakoidLumen] + 2 Plastoquinol-9 [chloroplast] | several | 1.10.3.9 | ATTanz_1_CG10110 and ATTanz_1_CG10500 and ATTanz_1_CG10940 and ATTanz_1_CG11250 and ATTanz_1_1G15490 and ATTanz_1_1G42390 and ATTanz_1_1G59910 and ATTanz_1_1G70640 and ATTanz_1_2G14190 and ATTanz_1_2G29960 and ATTanz_1_3G30260 and ATTanz_1_4G28350 and ATTanz_1_5G66040 and AtCg00070 and AtCg00080 and AtCg00220 and AtCg00270 and AtCg00300 and AtCg00550 and AtCg00560 and AtCg00570 and AtCg00580 and AtCg00690 and AtCg00700 | -
photosystem II | 2 H2O, water [chloroplast] + 4 H+, proton [chloroplast] + 4 Photon [chloroplast] + 2 Plastoquinone-9 [chloroplast] + 0.00847227 prot_G00024 [chloroplast] + 0.00585607 prot_G00137 [chloroplast] + 0.00852701 prot_G00232 [chloroplast] + 0.0043989 prot_G00284 [chloroplast] + 0.00411388 prot_G00503 [chloroplast] + 0.00354605 prot_G00579 [chloroplast] + 0.00334461 prot_G00816 [chloroplast] + 0.00721216 prot_G01079 [chloroplast] + 0.0106338 prot_G01365 [chloroplast] + 0.0118793 prot_G01575 [chloroplast] + 0.0266649 prot_G01619 [chloroplast] + 0.0170967 prot_G01639 [chloroplast] + 0.0033811 prot_G01664 [chloroplast] + 0.0144323 prot_P56761 [chloroplast] + 0.00342562 prot_P56779 [chloroplast] + 0.00150243 prot_P56781 [chloroplast] + 0.0025454 prot_P56782 [chloroplast] + 0.00239724 prot_P56790 [chloroplast] + 0.00163125 prot_P60129 [chloroplast] + 0.00139477 prot_P61839 [chloroplast] + 0.00161446 prot_P62095 [chloroplast] + 0.00152104 prot_P62100 [chloroplast] + 0.00138054 prot_P62109 [chloroplast] + 0.00172321 prot_P62113 [chloroplast] => O2, oxygen [chloroplast] + 4 H+, proton [thylakoidLumen] + 2 Plastoquinol-9 [chloroplast] | several | 1.10.3.9 | ATTanz_1_CG10110 and ATTanz_1_CG10500 and ATTanz_1_CG10930 and ATTanz_1_CG11260 and ATTanz_1_1G15490 and ATTanz_1_1G42390 and ATTanz_1_1G59910 and ATTanz_1_1G70640 and ATTanz_1_2G14190 and ATTanz_1_2G29960 and ATTanz_1_3G30260 and ATTanz_1_4G28350 and ATTanz_1_5G66040 and AtCg00070 and AtCg00080 and AtCg00220 and AtCg00270 and AtCg00300 and AtCg00550 and AtCg00560 and AtCg00570 and AtCg00580 and AtCg00690 and AtCg00700 | -
photosystem II | 2 H2O, water [chloroplast] + 4 H+, proton [chloroplast] + 4 Photon [chloroplast] + 2 Plastoquinone-9 [chloroplast] + 0.00847227 prot_G00024 [chloroplast] + 0.00585607 prot_G00137 [chloroplast] + 0.00852701 prot_G00232 [chloroplast] + 0.0043989 prot_G00284 [chloroplast] + 0.00411388 prot_G00503 [chloroplast] + 0.00354605 prot_G00579 [chloroplast] + 0.00334461 prot_G00816 [chloroplast] + 0.00721216 prot_G01079 [chloroplast] + 0.0106338 prot_G01365 [chloroplast] + 0.0118793 prot_G01575 [chloroplast] + 0.0162694 prot_G01576 [chloroplast] + 0.0266649 prot_G01619 [chloroplast] + 0.0033811 prot_G01722 [chloroplast] + 0.0144323 prot_P56761 [chloroplast] + 0.00342562 prot_P56779 [chloroplast] + 0.00150243 prot_P56781 [chloroplast] + 0.0025454 prot_P56782 [chloroplast] + 0.00239724 prot_P56790 [chloroplast] + 0.00163125 prot_P60129 [chloroplast] + 0.00139477 prot_P61839 [chloroplast] + 0.00161446 prot_P62095 [chloroplast] + 0.00152104 prot_P62100 [chloroplast] + 0.00138054 prot_P62109 [chloroplast] + 0.00172321 prot_P62113 [chloroplast] => O2, oxygen [chloroplast] + 4 H+, proton [thylakoidLumen] + 2 Plastoquinol-9 [chloroplast] | several | 1.10.3.9 | ATTanz_1_CG10110 and ATTanz_1_CG10500 and ATTanz_1_CG10730 and ATTanz_1_CG11460 and ATTanz_1_1G15490 and ATTanz_1_1G42390 and ATTanz_1_1G59910 and ATTanz_1_1G70640 and ATTanz_1_2G14190 and ATTanz_1_2G29960 and ATTanz_1_3G30260 and ATTanz_1_4G28350 and ATTanz_1_5G66040 and AtCg00070 and AtCg00080 and AtCg00220 and AtCg00270 and AtCg00300 and AtCg00550 and AtCg00560 and AtCg00570 and AtCg00580 and AtCg00690 and AtCg00700 | -
photosystem II | 2 H2O, water [chloroplast] + 4 H+, proton [chloroplast] + 4 Photon [chloroplast] + 2 Plastoquinone-9 [chloroplast] + 0.00847227 prot_G00024 [chloroplast] + 0.00585607 prot_G00137 [chloroplast] + 0.00852701 prot_G00232 [chloroplast] + 0.0043989 prot_G00284 [chloroplast] + 0.00411388 prot_G00503 [chloroplast] + 0.00354605 prot_G00579 [chloroplast] + 0.00334461 prot_G00816 [chloroplast] + 0.00721216 prot_G01079 [chloroplast] + 0.0106338 prot_G01365 [chloroplast] + 0.0162694 prot_G01576 [chloroplast] + 0.0106965 prot_G01588 [chloroplast] + 0.0266649 prot_G01698 [chloroplast] + 0.0033811 prot_G01740 [chloroplast] + 0.0144323 prot_P56761 [chloroplast] + 0.00342562 prot_P56779 [chloroplast] + 0.00150243 prot_P56781 [chloroplast] + 0.0025454 prot_P56782 [chloroplast] + 0.00239724 prot_P56790 [chloroplast] + 0.00163125 prot_P60129 [chloroplast] + 0.00139477 prot_P61839 [chloroplast] + 0.00161446 prot_P62095 [chloroplast] + 0.00152104 prot_P62100 [chloroplast] + 0.00138054 prot_P62109 [chloroplast] + 0.00172321 prot_P62113 [chloroplast] => O2, oxygen [chloroplast] + 4 H+, proton [thylakoidLumen] + 2 Plastoquinol-9 [chloroplast] | several | 1.10.3.9 | ATTanz_1_CG10360 and ATTanz_1_CG10540 and ATTanz_1_CG10730 and ATTanz_1_CG11160 and ATTanz_1_1G15490 and ATTanz_1_1G42390 and ATTanz_1_1G59910 and ATTanz_1_1G70640 and ATTanz_1_2G14190 and ATTanz_1_2G29960 and ATTanz_1_3G30260 and ATTanz_1_4G28350 and ATTanz_1_5G66040 and AtCg00070 and AtCg00080 and AtCg00220 and AtCg00270 and AtCg00300 and AtCg00550 and AtCg00560 and AtCg00570 and AtCg00580 and AtCg00690 and AtCg00700 | -
photosystem II | 2 H2O, water [chloroplast] + 4 H+, proton [chloroplast] + 4 Photon [chloroplast] + 2 Plastoquinone-9 [chloroplast] + 0.00847227 prot_G00024 [chloroplast] + 0.00585607 prot_G00137 [chloroplast] + 0.00852701 prot_G00232 [chloroplast] + 0.0043989 prot_G00284 [chloroplast] + 0.00411388 prot_G00503 [chloroplast] + 0.00354605 prot_G00579 [chloroplast] + 0.00334461 prot_G00816 [chloroplast] + 0.00721216 prot_G01079 [chloroplast] + 0.0106338 prot_G01365 [chloroplast] + 0.0162694 prot_G01576 [chloroplast] + 0.0118793 prot_G01589 [chloroplast] + 0.0266649 prot_G01619 [chloroplast] + 0.0033811 prot_G01664 [chloroplast] + 0.0144323 prot_P56761 [chloroplast] + 0.00342562 prot_P56779 [chloroplast] + 0.00150243 prot_P56781 [chloroplast] + 0.0025454 prot_P56782 [chloroplast] + 0.00239724 prot_P56790 [chloroplast] + 0.00163125 prot_P60129 [chloroplast] + 0.00139477 prot_P61839 [chloroplast] + 0.00161446 prot_P62095 [chloroplast] + 0.00152104 prot_P62100 [chloroplast] + 0.00138054 prot_P62109 [chloroplast] + 0.00172321 prot_P62113 [chloroplast] => O2, oxygen [chloroplast] + 4 H+, proton [thylakoidLumen] + 2 Plastoquinol-9 [chloroplast] | several | 1.10.3.9 | ATTanz_1_CG10300 and ATTanz_1_CG10500 and ATTanz_1_CG10730 and ATTanz_1_CG11260 and ATTanz_1_1G15490 and ATTanz_1_1G42390 and ATTanz_1_1G59910 and ATTanz_1_1G70640 and ATTanz_1_2G14190 and ATTanz_1_2G29960 and ATTanz_1_3G30260 and ATTanz_1_4G28350 and ATTanz_1_5G66040 and AtCg00070 and AtCg00080 and AtCg00220 and AtCg00270 and AtCg00300 and AtCg00550 and AtCg00560 and AtCg00570 and AtCg00580 and AtCg00690 and AtCg00700 | -
photosystem II | 2 H2O, water [chloroplast] + 4 H+, proton [chloroplast] + 4 Photon [chloroplast] + 2 Plastoquinone-9 [chloroplast] + 0.00847227 prot_G00024 [chloroplast] + 0.00585607 prot_G00137 [chloroplast] + 0.00852701 prot_G00232 [chloroplast] + 0.0043989 prot_G00284 [chloroplast] + 0.00411388 prot_G00503 [chloroplast] + 0.00354605 prot_G00579 [chloroplast] + 0.00334461 prot_G00816 [chloroplast] + 0.00721216 prot_G01079 [chloroplast] + 0.0106338 prot_G01365 [chloroplast] + 0.0033811 prot_G01568 [chloroplast] + 0.0118793 prot_G01575 [chloroplast] + 0.0266649 prot_G01696 [chloroplast] + 0.0170967 prot_G01717 [chloroplast] + 0.0144323 prot_P56761 [chloroplast] + 0.00342562 prot_P56779 [chloroplast] + 0.00150243 prot_P56781 [chloroplast] + 0.0025454 prot_P56782 [chloroplast] + 0.00239724 prot_P56790 [chloroplast] + 0.00163125 prot_P60129 [chloroplast] + 0.00139477 prot_P61839 [chloroplast] + 0.00161446 prot_P62095 [chloroplast] + 0.00152104 prot_P62100 [chloroplast] + 0.00138054 prot_P62109 [chloroplast] + 0.00172321 prot_P62113 [chloroplast] => O2, oxygen [chloroplast] + 4 H+, proton [thylakoidLumen] + 2 Plastoquinol-9 [chloroplast] | several | 1.10.3.9 | ATTanz_1_CG10110 and ATTanz_1_CG10590 and ATTanz_1_CG10940 and ATTanz_1_CG11150 and ATTanz_1_1G15490 and ATTanz_1_1G42390 and ATTanz_1_1G59910 and ATTanz_1_1G70640 and ATTanz_1_2G14190 and ATTanz_1_2G29960 and ATTanz_1_3G30260 and ATTanz_1_4G28350 and ATTanz_1_5G66040 and AtCg00070 and AtCg00080 and AtCg00220 and AtCg00270 and AtCg00300 and AtCg00550 and AtCg00560 and AtCg00570 and AtCg00580 and AtCg00690 and AtCg00700 | -
photosystem II | 2 H2O, water [chloroplast] + 4 H+, proton [chloroplast] + 4 Photon [chloroplast] + 2 Plastoquinone-9 [chloroplast] + 0.00847227 prot_G00024 [chloroplast] + 0.00585607 prot_G00137 [chloroplast] + 0.00852701 prot_G00232 [chloroplast] + 0.0043989 prot_G00284 [chloroplast] + 0.00411388 prot_G00503 [chloroplast] + 0.00354605 prot_G00579 [chloroplast] + 0.00334461 prot_G00816 [chloroplast] + 0.00721216 prot_G01079 [chloroplast] + 0.0106338 prot_G01365 [chloroplast] + 0.0162694 prot_G01576 [chloroplast] + 0.0033811 prot_G01684 [chloroplast] + 0.0266649 prot_G01696 [chloroplast] + 0.0118793 prot_G01761 [chloroplast] + 0.0144323 prot_P56761 [chloroplast] + 0.00342562 prot_P56779 [chloroplast] + 0.00150243 prot_P56781 [chloroplast] + 0.0025454 prot_P56782 [chloroplast] + 0.00239724 prot_P56790 [chloroplast] + 0.00163125 prot_P60129 [chloroplast] + 0.00139477 prot_P61839 [chloroplast] + 0.00161446 prot_P62095 [chloroplast] + 0.00152104 prot_P62100 [chloroplast] + 0.00138054 prot_P62109 [chloroplast] + 0.00172321 prot_P62113 [chloroplast] => O2, oxygen [chloroplast] + 4 H+, proton [thylakoidLumen] + 2 Plastoquinol-9 [chloroplast] | several | 1.10.3.9 | ATTanz_1_CG10590 and ATTanz_1_CG10730 and ATTanz_1_CG11570 and ATTanz_1_CG12230 and ATTanz_1_1G15490 and ATTanz_1_1G42390 and ATTanz_1_1G59910 and ATTanz_1_1G70640 and ATTanz_1_2G14190 and ATTanz_1_2G29960 and ATTanz_1_3G30260 and ATTanz_1_4G28350 and ATTanz_1_5G66040 and AtCg00070 and AtCg00080 and AtCg00220 and AtCg00270 and AtCg00300 and AtCg00550 and AtCg00560 and AtCg00570 and AtCg00580 and AtCg00690 and AtCg00700 | -
photosystem II | 2 H2O, water [chloroplast] + 4 H+, proton [chloroplast] + 4 Photon [chloroplast] + 2 Plastoquinone-9 [chloroplast] + 0.00847227 prot_G00024 [chloroplast] + 0.00585607 prot_G00137 [chloroplast] + 0.00852701 prot_G00232 [chloroplast] + 0.0043989 prot_G00284 [chloroplast] + 0.00411388 prot_G00503 [chloroplast] + 0.00354605 prot_G00579 [chloroplast] + 0.00334461 prot_G00816 [chloroplast] + 0.00721216 prot_G01079 [chloroplast] + 0.0106338 prot_G01365 [chloroplast] + 0.0118793 prot_G01575 [chloroplast] + 0.0170967 prot_G01639 [chloroplast] + 0.0266649 prot_G01696 [chloroplast] + 0.0033811 prot_G01740 [chloroplast] + 0.0144323 prot_P56761 [chloroplast] + 0.00342562 prot_P56779 [chloroplast] + 0.00150243 prot_P56781 [chloroplast] + 0.0025454 prot_P56782 [chloroplast] + 0.00239724 prot_P56790 [chloroplast] + 0.00163125 prot_P60129 [chloroplast] + 0.00139477 prot_P61839 [chloroplast] + 0.00161446 prot_P62095 [chloroplast] + 0.00152104 prot_P62100 [chloroplast] + 0.00138054 prot_P62109 [chloroplast] + 0.00172321 prot_P62113 [chloroplast] => O2, oxygen [chloroplast] + 4 H+, proton [thylakoidLumen] + 2 Plastoquinol-9 [chloroplast] | several | 1.10.3.9 | ATTanz_1_CG10110 and ATTanz_1_CG10590 and ATTanz_1_CG10930 and ATTanz_1_CG11160 and ATTanz_1_1G15490 and ATTanz_1_1G42390 and ATTanz_1_1G59910 and ATTanz_1_1G70640 and ATTanz_1_2G14190 and ATTanz_1_2G29960 and ATTanz_1_3G30260 and ATTanz_1_4G28350 and ATTanz_1_5G66040 and AtCg00070 and AtCg00080 and AtCg00220 and AtCg00270 and AtCg00300 and AtCg00550 and AtCg00560 and AtCg00570 and AtCg00580 and AtCg00690 and AtCg00700 | -
photosystem II | 2 H2O, water [chloroplast] + 4 H+, proton [chloroplast] + 4 Photon [chloroplast] + 2 Plastoquinone-9 [chloroplast] + 0.00847227 prot_G00024 [chloroplast] + 0.00585607 prot_G00137 [chloroplast] + 0.00852701 prot_G00232 [chloroplast] + 0.0043989 prot_G00284 [chloroplast] + 0.00411388 prot_G00503 [chloroplast] + 0.00354605 prot_G00579 [chloroplast] + 0.00334461 prot_G00816 [chloroplast] + 0.00721216 prot_G01079 [chloroplast] + 0.0106338 prot_G01365 [chloroplast] + 0.0118793 prot_G01575 [chloroplast] + 0.0162694 prot_G01576 [chloroplast] + 0.0266649 prot_G01696 [chloroplast] + 0.0033811 prot_G01765 [chloroplast] + 0.0144323 prot_P56761 [chloroplast] + 0.00342562 prot_P56779 [chloroplast] + 0.00150243 prot_P56781 [chloroplast] + 0.0025454 prot_P56782 [chloroplast] + 0.00239724 prot_P56790 [chloroplast] + 0.00163125 prot_P60129 [chloroplast] + 0.00139477 prot_P61839 [chloroplast] + 0.00161446 prot_P62095 [chloroplast] + 0.00152104 prot_P62100 [chloroplast] + 0.00138054 prot_P62109 [chloroplast] + 0.00172321 prot_P62113 [chloroplast] => O2, oxygen [chloroplast] + 4 H+, proton [thylakoidLumen] + 2 Plastoquinol-9 [chloroplast] | several | 1.10.3.9 | ATTanz_1_CG10110 and ATTanz_1_CG10590 and ATTanz_1_CG10730 and ATTanz_1_CG11360 and ATTanz_1_1G15490 and ATTanz_1_1G42390 and ATTanz_1_1G59910 and ATTanz_1_1G70640 and ATTanz_1_2G14190 and ATTanz_1_2G29960 and ATTanz_1_3G30260 and ATTanz_1_4G28350 and ATTanz_1_5G66040 and AtCg00070 and AtCg00080 and AtCg00220 and AtCg00270 and AtCg00300 and AtCg00550 and AtCg00560 and AtCg00570 and AtCg00580 and AtCg00690 and AtCg00700 | -
photosystem II | 2 H2O, water [chloroplast] + 4 H+, proton [chloroplast] + 4 Photon [chloroplast] + 2 Plastoquinone-9 [chloroplast] + 0.00847227 prot_G00024 [chloroplast] + 0.00585607 prot_G00137 [chloroplast] + 0.00852701 prot_G00232 [chloroplast] + 0.0043989 prot_G00284 [chloroplast] + 0.00411388 prot_G00503 [chloroplast] + 0.00354605 prot_G00579 [chloroplast] + 0.00334461 prot_G00816 [chloroplast] + 0.00721216 prot_G01079 [chloroplast] + 0.0106338 prot_G01365 [chloroplast] + 0.0162694 prot_G01576 [chloroplast] + 0.0106965 prot_G01588 [chloroplast] + 0.0033811 prot_G01664 [chloroplast] + 0.014829 prot_G01779 [chloroplast] + 0.0144323 prot_P56761 [chloroplast] + 0.00342562 prot_P56779 [chloroplast] + 0.00150243 prot_P56781 [chloroplast] + 0.0025454 prot_P56782 [chloroplast] + 0.00239724 prot_P56790 [chloroplast] + 0.00163125 prot_P60129 [chloroplast] + 0.00139477 prot_P61839 [chloroplast] + 0.00161446 prot_P62095 [chloroplast] + 0.00152104 prot_P62100 [chloroplast] + 0.00138054 prot_P62109 [chloroplast] + 0.00172321 prot_P62113 [chloroplast] => O2, oxygen [chloroplast] + 4 H+, proton [thylakoidLumen] + 2 Plastoquinol-9 [chloroplast] | several | 1.10.3.9 | ATTanz_1_CG10360 and ATTanz_1_CG10430 and ATTanz_1_CG10730 and ATTanz_1_CG11260 and ATTanz_1_1G15490 and ATTanz_1_1G42390 and ATTanz_1_1G59910 and ATTanz_1_1G70640 and ATTanz_1_2G14190 and ATTanz_1_2G29960 and ATTanz_1_3G30260 and ATTanz_1_4G28350 and ATTanz_1_5G66040 and AtCg00070 and AtCg00080 and AtCg00220 and AtCg00270 and AtCg00300 and AtCg00550 and AtCg00560 and AtCg00570 and AtCg00580 and AtCg00690 and AtCg00700 | -
photosystem II | 2 H2O, water [chloroplast] + 4 H+, proton [chloroplast] + 4 Photon [chloroplast] + 2 Plastoquinone-9 [chloroplast] + 0.00847227 prot_G00024 [chloroplast] + 0.00585607 prot_G00137 [chloroplast] + 0.00852701 prot_G00232 [chloroplast] + 0.0043989 prot_G00284 [chloroplast] + 0.00411388 prot_G00503 [chloroplast] + 0.00354605 prot_G00579 [chloroplast] + 0.00334461 prot_G00816 [chloroplast] + 0.00721216 prot_G01079 [chloroplast] + 0.0106338 prot_G01365 [chloroplast] + 0.0162694 prot_G01576 [chloroplast] + 0.0118793 prot_G01589 [chloroplast] + 0.0266649 prot_G01696 [chloroplast] + 0.0033811 prot_G01740 [chloroplast] + 0.0144323 prot_P56761 [chloroplast] + 0.00342562 prot_P56779 [chloroplast] + 0.00150243 prot_P56781 [chloroplast] + 0.0025454 prot_P56782 [chloroplast] + 0.00239724 prot_P56790 [chloroplast] + 0.00163125 prot_P60129 [chloroplast] + 0.00139477 prot_P61839 [chloroplast] + 0.00161446 prot_P62095 [chloroplast] + 0.00152104 prot_P62100 [chloroplast] + 0.00138054 prot_P62109 [chloroplast] + 0.00172321 prot_P62113 [chloroplast] => O2, oxygen [chloroplast] + 4 H+, proton [thylakoidLumen] + 2 Plastoquinol-9 [chloroplast] | several | 1.10.3.9 | ATTanz_1_CG10300 and ATTanz_1_CG10590 and ATTanz_1_CG10730 and ATTanz_1_CG11160 and ATTanz_1_1G15490 and ATTanz_1_1G42390 and ATTanz_1_1G59910 and ATTanz_1_1G70640 and ATTanz_1_2G14190 and ATTanz_1_2G29960 and ATTanz_1_3G30260 and ATTanz_1_4G28350 and ATTanz_1_5G66040 and AtCg00070 and AtCg00080 and AtCg00220 and AtCg00270 and AtCg00300 and AtCg00550 and AtCg00560 and AtCg00570 and AtCg00580 and AtCg00690 and AtCg00700 | -
photosystem II | 2 H2O, water [chloroplast] + 4 H+, proton [chloroplast] + 4 Photon [chloroplast] + 2 Plastoquinone-9 [chloroplast] + 0.00847227 prot_G00024 [chloroplast] + 0.00585607 prot_G00137 [chloroplast] + 0.00852701 prot_G00232 [chloroplast] + 0.0043989 prot_G00284 [chloroplast] + 0.00411388 prot_G00503 [chloroplast] + 0.00354605 prot_G00579 [chloroplast] + 0.00334461 prot_G00816 [chloroplast] + 0.00721216 prot_G01079 [chloroplast] + 0.0106338 prot_G01365 [chloroplast] + 0.0033811 prot_G01568 [chloroplast] + 0.0266649 prot_G01619 [chloroplast] + 0.0118793 prot_G01706 [chloroplast] + 0.0170967 prot_G01717 [chloroplast] + 0.0144323 prot_P56761 [chloroplast] + 0.00342562 prot_P56779 [chloroplast] + 0.00150243 prot_P56781 [chloroplast] + 0.0025454 prot_P56782 [chloroplast] + 0.00239724 prot_P56790 [chloroplast] + 0.00163125 prot_P60129 [chloroplast] + 0.00139477 prot_P61839 [chloroplast] + 0.00161446 prot_P62095 [chloroplast] + 0.00152104 prot_P62100 [chloroplast] + 0.00138054 prot_P62109 [chloroplast] + 0.00172321 prot_P62113 [chloroplast] => O2, oxygen [chloroplast] + 4 H+, proton [thylakoidLumen] + 2 Plastoquinol-9 [chloroplast] | several | 1.10.3.9 | ATTanz_1_CG10190 and ATTanz_1_CG10500 and ATTanz_1_CG10940 and ATTanz_1_CG11150 and ATTanz_1_1G15490 and ATTanz_1_1G42390 and ATTanz_1_1G59910 and ATTanz_1_1G70640 and ATTanz_1_2G14190 and ATTanz_1_2G29960 and ATTanz_1_3G30260 and ATTanz_1_4G28350 and ATTanz_1_5G66040 and AtCg00070 and AtCg00080 and AtCg00220 and AtCg00270 and AtCg00300 and AtCg00550 and AtCg00560 and AtCg00570 and AtCg00580 and AtCg00690 and AtCg00700 | -
photosystem II | 2 H2O, water [chloroplast] + 4 H+, proton [chloroplast] + 4 Photon [chloroplast] + 2 Plastoquinone-9 [chloroplast] + 0.00847227 prot_G00024 [chloroplast] + 0.00585607 prot_G00137 [chloroplast] + 0.00852701 prot_G00232 [chloroplast] + 0.0043989 prot_G00284 [chloroplast] + 0.00411388 prot_G00503 [chloroplast] + 0.00354605 prot_G00579 [chloroplast] + 0.00334461 prot_G00816 [chloroplast] + 0.00721216 prot_G01079 [chloroplast] + 0.0106338 prot_G01365 [chloroplast] + 0.0266649 prot_G01619 [chloroplast] + 0.0170967 prot_G01639 [chloroplast] + 0.0118793 prot_G01706 [chloroplast] + 0.0033811 prot_G01740 [chloroplast] + 0.0144323 prot_P56761 [chloroplast] + 0.00342562 prot_P56779 [chloroplast] + 0.00150243 prot_P56781 [chloroplast] + 0.0025454 prot_P56782 [chloroplast] + 0.00239724 prot_P56790 [chloroplast] + 0.00163125 prot_P60129 [chloroplast] + 0.00139477 prot_P61839 [chloroplast] + 0.00161446 prot_P62095 [chloroplast] + 0.00152104 prot_P62100 [chloroplast] + 0.00138054 prot_P62109 [chloroplast] + 0.00172321 prot_P62113 [chloroplast] => O2, oxygen [chloroplast] + 4 H+, proton [thylakoidLumen] + 2 Plastoquinol-9 [chloroplast] | several | 1.10.3.9 | ATTanz_1_CG10190 and ATTanz_1_CG10500 and ATTanz_1_CG10930 and ATTanz_1_CG11160 and ATTanz_1_1G15490 and ATTanz_1_1G42390 and ATTanz_1_1G59910 and ATTanz_1_1G70640 and ATTanz_1_2G14190 and ATTanz_1_2G29960 and ATTanz_1_3G30260 and ATTanz_1_4G28350 and ATTanz_1_5G66040 and AtCg00070 and AtCg00080 and AtCg00220 and AtCg00270 and AtCg00300 and AtCg00550 and AtCg00560 and AtCg00570 and AtCg00580 and AtCg00690 and AtCg00700 | -
photosystem II | 2 H2O, water [chloroplast] + 4 H+, proton [chloroplast] + 4 Photon [chloroplast] + 2 Plastoquinone-9 [chloroplast] + 0.00847227 prot_G00024 [chloroplast] + 0.00585607 prot_G00137 [chloroplast] + 0.00852701 prot_G00232 [chloroplast] + 0.0043989 prot_G00284 [chloroplast] + 0.00411388 prot_G00503 [chloroplast] + 0.00354605 prot_G00579 [chloroplast] + 0.00334461 prot_G00816 [chloroplast] + 0.00721216 prot_G01079 [chloroplast] + 0.0106338 prot_G01365 [chloroplast] + 0.0162694 prot_G01576 [chloroplast] + 0.0266649 prot_G01619 [chloroplast] + 0.0118793 prot_G01706 [chloroplast] + 0.0033811 prot_G01765 [chloroplast] + 0.0144323 prot_P56761 [chloroplast] + 0.00342562 prot_P56779 [chloroplast] + 0.00150243 prot_P56781 [chloroplast] + 0.0025454 prot_P56782 [chloroplast] + 0.00239724 prot_P56790 [chloroplast] + 0.00163125 prot_P60129 [chloroplast] + 0.00139477 prot_P61839 [chloroplast] + 0.00161446 prot_P62095 [chloroplast] + 0.00152104 prot_P62100 [chloroplast] + 0.00138054 prot_P62109 [chloroplast] + 0.00172321 prot_P62113 [chloroplast] => O2, oxygen [chloroplast] + 4 H+, proton [thylakoidLumen] + 2 Plastoquinol-9 [chloroplast] | several | 1.10.3.9 | ATTanz_1_CG10190 and ATTanz_1_CG10500 and ATTanz_1_CG10730 and ATTanz_1_CG11360 and ATTanz_1_1G15490 and ATTanz_1_1G42390 and ATTanz_1_1G59910 and ATTanz_1_1G70640 and ATTanz_1_2G14190 and ATTanz_1_2G29960 and ATTanz_1_3G30260 and ATTanz_1_4G28350 and ATTanz_1_5G66040 and AtCg00070 and AtCg00080 and AtCg00220 and AtCg00270 and AtCg00300 and AtCg00550 and AtCg00560 and AtCg00570 and AtCg00580 and AtCg00690 and AtCg00700 | -
photosystem II | 2 H2O, water [chloroplast] + 4 H+, proton [chloroplast] + 4 Photon [chloroplast] + 2 Plastoquinone-9 [chloroplast] + 0.00847227 prot_G00024 [chloroplast] + 0.00585607 prot_G00137 [chloroplast] + 0.00852701 prot_G00232 [chloroplast] + 0.0043989 prot_G00284 [chloroplast] + 0.00411388 prot_G00503 [chloroplast] + 0.00354605 prot_G00579 [chloroplast] + 0.00334461 prot_G00816 [chloroplast] + 0.00721216 prot_G01079 [chloroplast] + 0.0106338 prot_G01365 [chloroplast] + 0.0170967 prot_G01717 [chloroplast] + 0.0118793 prot_G01726 [chloroplast] + 0.0033811 prot_G01740 [chloroplast] + 0.014829 prot_G01779 [chloroplast] + 0.0144323 prot_P56761 [chloroplast] + 0.00342562 prot_P56779 [chloroplast] + 0.00150243 prot_P56781 [chloroplast] + 0.0025454 prot_P56782 [chloroplast] + 0.00239724 prot_P56790 [chloroplast] + 0.00163125 prot_P60129 [chloroplast] + 0.00139477 prot_P61839 [chloroplast] + 0.00161446 prot_P62095 [chloroplast] + 0.00152104 prot_P62100 [chloroplast] + 0.00138054 prot_P62109 [chloroplast] + 0.00172321 prot_P62113 [chloroplast] => O2, oxygen [chloroplast] + 4 H+, proton [thylakoidLumen] + 2 Plastoquinol-9 [chloroplast] | several | 1.10.3.9 | ATTanz_1_CG10040 and ATTanz_1_CG10430 and ATTanz_1_CG11150 and ATTanz_1_CG11160 and ATTanz_1_1G15490 and ATTanz_1_1G42390 and ATTanz_1_1G59910 and ATTanz_1_1G70640 and ATTanz_1_2G14190 and ATTanz_1_2G29960 and ATTanz_1_3G30260 and ATTanz_1_4G28350 and ATTanz_1_5G66040 and AtCg00070 and AtCg00080 and AtCg00220 and AtCg00270 and AtCg00300 and AtCg00550 and AtCg00560 and AtCg00570 and AtCg00580 and AtCg00690 and AtCg00700 | -
photosystem II | 2 H2O, water [chloroplast] + 4 H+, proton [chloroplast] + 4 Photon [chloroplast] + 2 Plastoquinone-9 [chloroplast] + 0.00847227 prot_G00024 [chloroplast] + 0.00585607 prot_G00137 [chloroplast] + 0.00852701 prot_G00232 [chloroplast] + 0.0043989 prot_G00284 [chloroplast] + 0.00411388 prot_G00503 [chloroplast] + 0.00354605 prot_G00579 [chloroplast] + 0.00334461 prot_G00816 [chloroplast] + 0.00721216 prot_G01079 [chloroplast] + 0.0106338 prot_G01365 [chloroplast] + 0.0033811 prot_G01568 [chloroplast] + 0.0106965 prot_G01588 [chloroplast] + 0.0170967 prot_G01639 [chloroplast] + 0.0266649 prot_G01698 [chloroplast] + 0.0144323 prot_P56761 [chloroplast] + 0.00342562 prot_P56779 [chloroplast] + 0.00150243 prot_P56781 [chloroplast] + 0.0025454 prot_P56782 [chloroplast] + 0.00239724 prot_P56790 [chloroplast] + 0.00163125 prot_P60129 [chloroplast] + 0.00139477 prot_P61839 [chloroplast] + 0.00161446 prot_P62095 [chloroplast] + 0.00152104 prot_P62100 [chloroplast] + 0.00138054 prot_P62109 [chloroplast] + 0.00172321 prot_P62113 [chloroplast] => O2, oxygen [chloroplast] + 4 H+, proton [thylakoidLumen] + 2 Plastoquinol-9 [chloroplast] | several | 1.10.3.9 | ATTanz_1_CG10360 and ATTanz_1_CG10540 and ATTanz_1_CG10930 and ATTanz_1_CG10940 and ATTanz_1_1G15490 and ATTanz_1_1G42390 and ATTanz_1_1G59910 and ATTanz_1_1G70640 and ATTanz_1_2G14190 and ATTanz_1_2G29960 and ATTanz_1_3G30260 and ATTanz_1_4G28350 and ATTanz_1_5G66040 and AtCg00070 and AtCg00080 and AtCg00220 and AtCg00270 and AtCg00300 and AtCg00550 and AtCg00560 and AtCg00570 and AtCg00580 and AtCg00690 and AtCg00700 | -
photosystem II | 2 H2O, water [chloroplast] + 4 H+, proton [chloroplast] + 4 Photon [chloroplast] + 2 Plastoquinone-9 [chloroplast] + 0.00847227 prot_G00024 [chloroplast] + 0.00585607 prot_G00137 [chloroplast] + 0.00852701 prot_G00232 [chloroplast] + 0.0043989 prot_G00284 [chloroplast] + 0.00411388 prot_G00503 [chloroplast] + 0.00354605 prot_G00579 [chloroplast] + 0.00334461 prot_G00816 [chloroplast] + 0.00721216 prot_G01079 [chloroplast] + 0.0106338 prot_G01365 [chloroplast] + 0.0033811 prot_G01568 [chloroplast] + 0.0118793 prot_G01589 [chloroplast] + 0.0170967 prot_G01601 [chloroplast] + 0.0266649 prot_G01619 [chloroplast] + 0.0144323 prot_P56761 [chloroplast] + 0.00342562 prot_P56779 [chloroplast] + 0.00150243 prot_P56781 [chloroplast] + 0.0025454 prot_P56782 [chloroplast] + 0.00239724 prot_P56790 [chloroplast] + 0.00163125 prot_P60129 [chloroplast] + 0.00139477 prot_P61839 [chloroplast] + 0.00161446 prot_P62095 [chloroplast] + 0.00152104 prot_P62100 [chloroplast] + 0.00138054 prot_P62109 [chloroplast] + 0.00172321 prot_P62113 [chloroplast] => O2, oxygen [chloroplast] + 4 H+, proton [thylakoidLumen] + 2 Plastoquinol-9 [chloroplast] | several | 1.10.3.9 | ATTanz_1_CG10300 and ATTanz_1_CG10500 and ATTanz_1_CG10940 and ATTanz_1_CG11030 and ATTanz_1_1G15490 and ATTanz_1_1G42390 and ATTanz_1_1G59910 and ATTanz_1_1G70640 and ATTanz_1_2G14190 and ATTanz_1_2G29960 and ATTanz_1_3G30260 and ATTanz_1_4G28350 and ATTanz_1_5G66040 and AtCg00070 and AtCg00080 and AtCg00220 and AtCg00270 and AtCg00300 and AtCg00550 and AtCg00560 and AtCg00570 and AtCg00580 and AtCg00690 and AtCg00700 | -

Subsystem: Lightreactions